Generated by homology with MetaCyc database (JunGeng/Microbiota-D3), a genome-scale metabolic model of Anaerostipes caccae L1-92: subsystems with one or two reactions (part 1 of 4)

1. L-1,2-propanediol oxidoreductase;L-lactaldehyde reductase, EC 1.1.1.77
   NAD+ + (S)-propane-1,2-diol ⇌ (S)-lactaldehyde + NADH + H+  (system)
   Genes: fucO
Subsystem: L-lactaldehyde degradation (anaerobic)

1. L-lactate dehydrogenase, EC 1.1.1.27
   (S)-lactate + NAD+ ⇌ NADH + H+ + pyruvate  (system)
   Genes: WP_006566633.1 or WP_006569024.1
Subsystem: pyruvate fermentation to lactate

1. glutamine:fructose-6-phosphate amidotransferase;D-glucosamine-6-phosphate synthase;glutaminemdashfructose-6-phosphate transaminase;glucosamine:fructose-6-phosphate aminotransferase;L-glutaminemdashD-fructose-6-phosphate aminotransferase;glucosamine-fructose-6-phosphate aminotransferase, EC 2.6.1.16
   beta-D-fructofuranose 6-phosphate + L-glutamine ⇌ D-Glucosamine phosphate + L-glutamate  (system)
   Genes: WP_006566538.1
2. phosphoglucosamine mutase, EC 5.4.2.10
   D-Glucosamine phosphate ⇌ alpha-D-glucosamine 1-phosphate  (system)
   Genes: WP_039946880.1
Subsystem: CMP-legionaminate biosynthesis I

1. butanol dehydrogenase;butyraldehyde reductase
   butan-1-ol + NAD+ ⇌ butan-1-al + NADH + H+  (system)
   Genes: WP_006566664.1 or LCQ53_RS15920 or LCQ53_RS14990 or WP_006567110.1 or WP_006567211.1 or WP_006568244.1 or LCQ53_RS09755 or WP_006568783.1
2. isobutanol:NAD+ oxidoreductase;isobutanol dehydrogenase, EC 1.1.1.1
   isobutanol + NAD+ ⇌ isobutanal + NADH + H+  (system)
   Genes: WP_006566616.1 or WP_006569060.1 or WP_039946816.1
Subsystem: butanol and isobutanol biosynthesis (engineered)

1. L-arabitol dehydrogenase;L-arabinitol 4-dehydrogenase, EC 1.1.1.12
   L-arabinitol + NAD+ ⇌ L-xylulose + NADH + H+  (system)
   Genes: LCQ53_RS13355
Subsystem: L-arabinose degradation II

1. tyrosol dehydrogenase;tyrosol:NAD+oxidoreductase, EC 1.1.1.1
   (4-hydroxyphenyl)acetaldehyde + NADH + H+ → 4-tyrosol + NAD+  (system)
   Genes: WP_006566616.1 or WP_006569060.1 or WP_039946816.1
Subsystem: L-tyrosine degradation III

1. tyramine oxidase, EC 1.4.3.4
   oxygen + tyramine + H2O → ammonium + hydrogen peroxide + (4-hydroxyphenyl)acetaldehyde  (system)
   Genes: WP_006567883.1
   Evidence: PMID 11729263, 7765483
2. tyrosol dehydrogenase;tyrosol:NAD+oxidoreductase, EC 1.1.1.1
   (4-hydroxyphenyl)acetaldehyde + NADH + H+ → 4-tyrosol + NAD+  (system)
   Genes: WP_006566616.1 or WP_006569060.1 or WP_039946816.1
Subsystem: salidroside biosynthesis

1. 2-keto-3-deoxygluconate kinase;2-dehydro-3-deoxygluconokinase;2-keto-3-deoxy-gluconate kinase;2-dehydro-3-deoxy-D-gluconate kinase;2-dehydro-3-deoxygluconate kinase, EC 2.7.1.178, 2.7.1.45
   2-dehydro-3-deoxy-D-gluconate + ATP → 2-dehydro-3-deoxy-D-gluconate 6-phosphate + ADP + H+  (system)
   Genes: LCQ53_RS08535
2. 2-dehydro-3-deoxy-D-gluconate-6-phosphate aldolase;2-keto-3-deoxygluconate 6-phosphate aldolase;2-dehydro-3-deoxy-phosphogluconate aldolase;2-dehydro-3-deoxy-D-gluconate-6-phosphate D-glyceraldehyde-3-phosphate-lyase (pyruvate-forming), EC 4.1.2.55, 4.1.2.14
   2-dehydro-3-deoxy-D-gluconate 6-phosphate → D-glyceraldehyde 3-phosphate + pyruvate  (system)
   Genes: WP_006567654.1 or LCQ53_RS13055
Subsystem: D-fructuronate degradation

1. 2-keto-3-deoxygluconate kinase;2-dehydro-3-deoxygluconokinase;2-keto-3-deoxy-gluconate kinase;2-dehydro-3-deoxy-D-gluconate kinase;2-dehydro-3-deoxygluconate kinase, EC 2.7.1.178, 2.7.1.45
   2-dehydro-3-deoxy-D-gluconate + ATP → 2-dehydro-3-deoxy-D-gluconate 6-phosphate + ADP + H+  (system)
   Genes: LCQ53_RS08535
2. 2-dehydro-3-deoxy-D-gluconate-6-phosphate aldolase;2-keto-3-deoxygluconate 6-phosphate aldolase;2-dehydro-3-deoxy-phosphogluconate aldolase;2-dehydro-3-deoxy-D-gluconate-6-phosphate D-glyceraldehyde-3-phosphate-lyase (pyruvate-forming), EC 4.1.2.55, 4.1.2.14
   2-dehydro-3-deoxy-D-gluconate 6-phosphate → D-glyceraldehyde 3-phosphate + pyruvate  (system)
   Genes: WP_006567654.1 or LCQ53_RS13055
Subsystem: D-galacturonate degradation I

1. 2-dehydro-3-deoxy-D-gluconate-6-phosphate aldolase;2-keto-3-deoxygluconate 6-phosphate aldolase;2-dehydro-3-deoxy-phosphogluconate aldolase;2-dehydro-3-deoxy-D-gluconate-6-phosphate D-glyceraldehyde-3-phosphate-lyase (pyruvate-forming), EC 4.1.2.55, 4.1.2.14
   2-dehydro-3-deoxy-D-gluconate 6-phosphate → D-glyceraldehyde 3-phosphate + pyruvate  (system)
   Genes: WP_006567654.1 or LCQ53_RS13055
2. D-glucosaminate PTS permease, EC 2.7.1.203
   2-amino-2-deoxy-D-gluconate + Hpr-pi-phospho-L-histidines → 2-amino-2-deoxy-D-gluconate 6-phosphate + -His-  (system)
   Genes: LCQ53_RS04355 or WP_006566852.1 or WP_006566911.1 or WP_006567855.1 or WP_006567856.1 or WP_006567962.1 or WP_006567963.1 or WP_006567964.1 or LCQ53_RS06675 or WP_006568240.1 or WP_006568243.1 or WP_006568438.1 or WP_006568439.1 or LCQ53_RS09975 or WP_006568682.1 or WP_006568726.1 or LCQ53_RS09765 or LCQ53_RS09760 or LCQ53_RS15930 or WP_039946325.1 or WP_039946554.1 or WP_039946987.1 or WP_083774657.1
   Evidence: PMID 23836865
Subsystem: D-glucosaminate degradation

1. 2-dehydro-3-deoxy-D-gluconate-6-phosphate aldolase;2-keto-3-deoxygluconate 6-phosphate aldolase;2-dehydro-3-deoxy-phosphogluconate aldolase;2-dehydro-3-deoxy-D-gluconate-6-phosphate D-glyceraldehyde-3-phosphate-lyase (pyruvate-forming), EC 4.1.2.55, 4.1.2.14
   2-dehydro-3-deoxy-D-gluconate 6-phosphate → D-glyceraldehyde 3-phosphate + pyruvate  (system)
   Genes: WP_006567654.1 or LCQ53_RS13055
Subsystem: Entner-Doudoroff shunt

1. inosine phosphorylase, EC 2.4.2.1
   inosine + phosphate ⇌ hypoxanthine + alpha-D-ribose-1-phosphate  (system)
   Genes: LCQ53_RS15450
   Evidence: PMID 11337031
2. hypoxanthine phosphoribosyltransferase, EC 2.4.2.8
   hypoxanthine + 5-phospho-alpha-D-ribose 1-diphosphate → IMP + diphosphate  (system)
   Genes: WP_006567534.1
Subsystem: adenine and adenosine salvage III

1. adenine deaminase, EC 3.5.4.2
   adenine + H+ + H2O → ammonium + hypoxanthine  (system)
   Genes: WP_006568392.1 or WP_006568629.1
2. hypoxanthine phosphoribosyltransferase, EC 2.4.2.8
   hypoxanthine + 5-phospho-alpha-D-ribose 1-diphosphate → IMP + diphosphate  (system)
   Genes: WP_006567534.1
Subsystem: adenine salvage

1. bacimethrin diphosphokinase
   ATP + bacimethrin → AMP + bacimethrin pyrophosphate + H+  (system)
   Genes: thiD
   Evidence: PMID 24654570
Subsystem: bacimethrin and bacimethrin pyrophosphate biosynthesis

1. hydroxypyruvate reductase;hydroxypyruvate oxidoreductase;hydroxypyruvate reductase Me, EC 1.1.1.81
   (R)-glycerate + NAD(P)+ ⇌ NADH-P-OR-NOP + hydroxypyruvate + H+  (system)
   Genes: WP_006567655.1
Subsystem: L-serine biosynthesis II

1. cysteine desulfurase;L-cysteine desulfurase, EC 2.8.1.7
   L-cysteine + -Cys- → L-alanine + 3-disulfanylalanine residue  (system)
   Genes: WP_006565902.1 or LCQ53_RS14095
Subsystem: [2Fe-2S] iron-sulfur cluster biosynthesis

1. cob(I)alamin-dependent methionine synthase, EC 2.1.1.13
   5-METHYL-THF-GLU-N + L-homocysteine → L-methionine + H4PteGlun  (system)
   Genes: WP_006567470.1
Subsystem: L-methionine biosynthesis III

1. cob(I)alamin-dependent methionine synthase, EC 2.1.1.13
   5-METHYL-THF-GLU-N + L-homocysteine → L-methionine + H4PteGlun  (system)
   Genes: WP_006567470.1
Subsystem: L-methionine salvage from L-homocysteine

1. xanthine:NAD+ oxidoreductase;xanthine dehydrogenase, EC 1.17.1.4
   NAD+ + H2O + xanthine ⇌ NADH + H+ + urate  (system)
   Genes: WP_006565609.1 or WP_006565610.1 or WP_006565611.1
Subsystem: caffeine degradation III (bacteria, via demethylation)

1. xanthosine nucleosidase, EC 3.2.2.1
   H2O + xanthosine → D-Ribose + xanthine  (system)
   Genes: WP_006567108.1
2. xanthine:NAD+ oxidoreductase;xanthine dehydrogenase, EC 1.17.1.4
   NAD+ + H2O + xanthine ⇌ NADH + H+ + urate  (system)
   Genes: WP_006565609.1 or WP_006565610.1 or WP_006565611.1
Subsystem: guanosine nucleotides degradation I

1. guanine deaminase, EC 3.5.4.3
   guanine + H+ + H2O → ammonium + xanthine  (system)
   Genes: WP_006568853.1
2. xanthine:NAD+ oxidoreductase;xanthine dehydrogenase, EC 1.17.1.4
   NAD+ + H2O + xanthine ⇌ NADH + H+ + urate  (system)
   Genes: WP_006565609.1 or WP_006565610.1 or WP_006565611.1
Subsystem: guanosine nucleotides degradation II

1. xanthine:NAD+ oxidoreductase;xanthine dehydrogenase, EC 1.17.1.4
   NAD+ + H2O + xanthine ⇌ NADH + H+ + urate  (system)
   Genes: WP_006565609.1 or WP_006565610.1 or WP_006565611.1
Subsystem: theophylline degradation

1. coproporphyrinogen dehydrogenase;coproporphyrinogen III dehydrogenase, EC 1.3.98.3
   coproporphyrinogen III + 2 S-Adenosyl-L-methionine → 2 CO2 + 2 5'-deoxyadenosine + 2 L-methionine + protoporphyrinogen IX  (system)
   Genes: WP_006566751.1 or hemZ
Subsystem: 3,8-divinyl-chlorophyllide a biosynthesis II (anaerobic)

1. coproporphyrinogen dehydrogenase;coproporphyrinogen III dehydrogenase, EC 1.3.98.3
   coproporphyrinogen III + 2 S-Adenosyl-L-methionine → 2 CO2 + 2 5'-deoxyadenosine + 2 L-methionine + protoporphyrinogen IX  (system)
   Genes: WP_006566751.1 or hemZ
Subsystem: heme b biosynthesis II (anaerobic)

1. (2-amino-4-hydroxy-7,8-dihydropteridin-6-yl)methyl-diphosphate:4-aminobenzoate 2-amino-4-hydroxydihydropteridine-6-methenyltransferase;dihydropteroate synthase, EC 2.5.1.15
   (7,8-dihydropterin-6-yl)methyl diphosphate + 4-aminobenzoate → 7,8-dihydropteroate + diphosphate  (system)
   Genes: folP
2. dihydrofolate reductase, EC 1.5.1.3
   DIHYDROFOLATE-GLU-N + NADPH + H+ → NADP+ + H4PteGlun  (system)
   Genes: thyA
Subsystem: tetrahydrofolate biosynthesis

1. 2-amino-4-hydroxy-6-hydroxymethyldihydropteridine pyrophosphokinase;ATP:2-amino-4-hydroxy-6-hydroxymethyl-7,8-dihydropteridine 6-diphosphotransferase;2-amino-4-hydroxy-6-hydroxymethyldihydropteridine diphosphokinase;6-hydroxymethyl-7,8-dihydropterin pyrophosphokinase, EC 2.7.6.3
   6-(hydroxymethyl)-7,8-dihydropterin + ATP → AMP + (7,8-dihydropterin-6-yl)methyl diphosphate + H+  (system)
   Genes: folK
2. GTP cyclohydrolase;GTP cyclohydrolase I, EC 3.5.4.16
   GTP + H2O → 7,8-dihydroneopterin 3'-triphosphate + formate + H+  (system)
   Genes: WP_006567327.1
Subsystem: 6-hydroxymethyl-dihydropterin diphosphate biosynthesis I

1. 2-amino-4-hydroxy-6-hydroxymethyldihydropteridine pyrophosphokinase;ATP:2-amino-4-hydroxy-6-hydroxymethyl-7,8-dihydropteridine 6-diphosphotransferase;2-amino-4-hydroxy-6-hydroxymethyldihydropteridine diphosphokinase;6-hydroxymethyl-7,8-dihydropterin pyrophosphokinase, EC 2.7.6.3
   6-(hydroxymethyl)-7,8-dihydropterin + ATP → AMP + (7,8-dihydropterin-6-yl)methyl diphosphate + H+  (system)
   Genes: folK
Subsystem: 6-hydroxymethyl-dihydropterin diphosphate biosynthesis II (Methanocaldococcus)

1. 2-amino-4-hydroxy-6-hydroxymethyldihydropteridine pyrophosphokinase;ATP:2-amino-4-hydroxy-6-hydroxymethyl-7,8-dihydropteridine 6-diphosphotransferase;2-amino-4-hydroxy-6-hydroxymethyldihydropteridine diphosphokinase;6-hydroxymethyl-7,8-dihydropterin pyrophosphokinase, EC 2.7.6.3
   6-(hydroxymethyl)-7,8-dihydropterin + ATP → AMP + (7,8-dihydropterin-6-yl)methyl diphosphate + H+  (system)
   Genes: folK
2. GTP cyclohydrolase II, EC 3.5.4.25
   GTP + 3 H2O → 2,5-diamino-6-(5-phospho-D-ribosylamino)pyrimidin-4(3H)-one + formate + diphosphate + 2 H+  (system)
   Genes: LCQ53_RS10860
Subsystem: 6-hydroxymethyl-dihydropterin diphosphate biosynthesis III (Chlamydia)

1. 2-amino-4-hydroxy-6-hydroxymethyldihydropteridine pyrophosphokinase;ATP:2-amino-4-hydroxy-6-hydroxymethyl-7,8-dihydropteridine 6-diphosphotransferase;2-amino-4-hydroxy-6-hydroxymethyldihydropteridine diphosphokinase;6-hydroxymethyl-7,8-dihydropterin pyrophosphokinase, EC 2.7.6.3
   6-(hydroxymethyl)-7,8-dihydropterin + ATP → AMP + (7,8-dihydropterin-6-yl)methyl diphosphate + H+  (system)
   Genes: folK
2. GTP cyclohydrolase;GTP cyclohydrolase I, EC 3.5.4.16
   GTP + H2O → 7,8-dihydroneopterin 3'-triphosphate + formate + H+  (system)
   Genes: WP_006567327.1
Subsystem: 6-hydroxymethyl-dihydropterin diphosphate biosynthesis IV (Plasmodium)

1. 2-amino-4-hydroxy-6-hydroxymethyldihydropteridine pyrophosphokinase;ATP:2-amino-4-hydroxy-6-hydroxymethyl-7,8-dihydropteridine 6-diphosphotransferase;2-amino-4-hydroxy-6-hydroxymethyldihydropteridine diphosphokinase;6-hydroxymethyl-7,8-dihydropterin pyrophosphokinase, EC 2.7.6.3
   6-(hydroxymethyl)-7,8-dihydropterin + ATP → AMP + (7,8-dihydropterin-6-yl)methyl diphosphate + H+  (system)
   Genes: folK
Subsystem: 6-hydroxymethyl-dihydropterin diphosphate biosynthesis V (Pyrococcus)

1. guanosine phosphorylase, EC 2.4.2.15, 2.4.2.1
   guanosine + phosphate ⇌ guanine + alpha-D-ribose-1-phosphate  (system)
   Genes: LCQ53_RS15450
2. guanine phosphoribosyltransferase, EC 2.4.2.8
   guanine + 5-phospho-alpha-D-ribose 1-diphosphate → GMP + diphosphate  (system)
   Genes: WP_006567534.1
Subsystem: guanine and guanosine salvage

1. guanine phosphoribosyltransferase, EC 2.4.2.8
   guanine + 5-phospho-alpha-D-ribose 1-diphosphate → GMP + diphosphate  (system)
   Genes: WP_006567534.1
Subsystem: guanine and guanosine salvage II

1. GTP cyclohydrolase;GTP cyclohydrolase I, EC 3.5.4.16
   GTP + H2O → 7,8-dihydroneopterin 3'-triphosphate + formate + H+  (system)
   Genes: WP_006567327.1
Subsystem: drosopterin and aurodrosopterin biosynthesis

1. GTP cyclohydrolase;GTP cyclohydrolase I, EC 3.5.4.16
   GTP + H2O → 7,8-dihydroneopterin 3'-triphosphate + formate + H+  (system)
   Genes: WP_006567327.1
Subsystem: erythro-tetrahydrobiopterin biosynthesis I

1. GTP cyclohydrolase;GTP cyclohydrolase I, EC 3.5.4.16
   GTP + H2O → 7,8-dihydroneopterin 3'-triphosphate + formate + H+  (system)
   Genes: WP_006567327.1
Subsystem: erythro-tetrahydrobiopterin biosynthesis II

1. GTP cyclohydrolase;GTP cyclohydrolase I, EC 3.5.4.16
   GTP + H2O → 7,8-dihydroneopterin 3'-triphosphate + formate + H+  (system)
   Genes: WP_006567327.1
2. 7-cyano-7-deazaguanine synthase, EC 6.3.4.20
   ammonium + ATP + 7-carboxy-7-deazaguanine → preQ0 + ADP + H+ + phosphate + H2O  (system)
   Genes: WP_006567326.1
Subsystem: preQ0 biosynthesis

1. GTP cyclohydrolase;GTP cyclohydrolase I, EC 3.5.4.16
   GTP + H2O → 7,8-dihydroneopterin 3'-triphosphate + formate + H+  (system)
   Genes: WP_006567327.1
Subsystem: tetrahydromonapterin biosynthesis

1. GTP cyclohydrolase;GTP cyclohydrolase I, EC 3.5.4.16
   GTP + H2O → 7,8-dihydroneopterin 3'-triphosphate + formate + H+  (system)
   Genes: WP_006567327.1
Subsystem: threo-tetrahydrobiopterin biosynthesis

1. 5-carboxymethylaminomethyluridineuridine-[tRNA] synthase;5-carboxymethylaminomethyluridine-tRNA synthase
   an oxidized electron carrier + glycine + GTP + (-)CH2H4folate + H2O + a tRNA uridine34 → DIHYDROFOLATE-GLU-N + A(H2) + GDP + 2 H+ + phosphate + 5-carbo-me-ami-me-ur-34-tRNALeu  (system)
   Genes: WP_006568120.1
2. cysteine desulfurase;L-cysteine:[protein cysteine] sulfurtransferase
   L-cysteine + -Cys- → L-alanine + C15812  (system)
   Genes: WP_006565902.1 or LCQ53_RS14095
Subsystem: tRNA-uridine 2-thiolation (yeast mitochondria)

1. dGMP kinase;deoxyguanylate kinase, EC 2.7.4.13, 2.7.4.12
   ATP + dGMP ⇌ ADP + dGDP  (system)
   Genes: gmk
2. dGDP kinase, EC 2.7.4.6
   ATP + dGDP → ADP + dGTP  (system)
   Genes: LCQ53_RS05555
Subsystem: purine deoxyribonucleosides salvage

1. S-lactoylglutathione hydrolase;glyoxalase II (cytoplasmic);hydroxyacylglutathione hydrolase, EC 3.1.2.6
   (R)-S-lactoylglutathione + H2O → (R)-lactate + glutathione + H+  (system)
   Genes: LCQ53_RS16075
Subsystem: methylglyoxal degradation I

1. serine hydroxymethyltransferase;5,10-methylenetetrahydrofolate:glycine hydroxymethyltransferase, EC 2.1.2.1
   L-serine + H4PteGlun ⇌ glycine + (-)CH2H4folate + H2O  (system)
   Genes: glyA
2. formate--tetrahydrofolate ligase;formate:tetrahydrofolate ligase;formyltetrahydrofolate synthetase;formate:tetrahydropteroylpolyglutamate ligase;formate-tetrahydrofolate ligase, EC 6.3.4.3
   ATP + formate + H4PteGlun ⇌ ADP + FORMYL-THF-GLU-N + phosphate  (system)
   Genes: LCQ53_RS13185
Subsystem: folate polyglutamylation

1. serine hydroxymethyltransferase;5,10-methylenetetrahydrofolate:glycine hydroxymethyltransferase, EC 2.1.2.1
   L-serine + H4PteGlun ⇌ glycine + (-)CH2H4folate + H2O  (system)
   Genes: glyA
2. 2-iminopropanoate deaminase, EC 3.5.99.10
   2-iminopropanoate + H2O → ammonium + pyruvate  (system)
   Genes: WP_039946522.1
Subsystem: glycine betaine degradation I

1. serine hydroxymethyltransferase;5,10-methylenetetrahydrofolate:glycine hydroxymethyltransferase, EC 2.1.2.1
   L-serine + H4PteGlun ⇌ glycine + (-)CH2H4folate + H2O  (system)
   Genes: glyA
Subsystem: glycine betaine degradation II (mammalian)

1. serine hydroxymethyltransferase;5,10-methylenetetrahydrofolate:glycine hydroxymethyltransferase, EC 2.1.2.1
   L-serine + H4PteGlun ⇌ glycine + (-)CH2H4folate + H2O  (system)
   Genes: glyA
Subsystem: glycine biosynthesis I

1. serine hydroxymethyltransferase;5,10-methylenetetrahydrofolate:glycine hydroxymethyltransferase, EC 2.1.2.1
   L-serine + H4PteGlun ⇌ glycine + (-)CH2H4folate + H2O  (system)
   Genes: glyA
2. glycolate oxidase, EC 1.1.3.15
   glycolate + oxygen → glyoxylate + hydrogen peroxide  (system)
   Genes: WP_006566942.1
Subsystem: photorespiration

1. monoacetylchitobiose-6-phosphate hydrolase, EC 3.2.1.86
   N-monoacetylchitobiose 6'-phosphate + H2O → GLUM + N-Acetyl-D-glucosamine 6-phosphate  (system)
   Genes: WP_009290004.1
Subsystem: chitobiose degradation

1. glycolate dehydrogenase;glycolate oxidase, EC 1.1.99.14
   an oxidized electron carrier + glycolate → A(H2) + glyoxylate  (system)
   Genes: WP_006566829.1 or WP_006566837.1
2. glycerate 2-kinase, EC 2.7.1.165
   ATP + (R)-glycerate → 2-phospho-D-glycerate + ADP + H+  (system)
   Genes: WP_006566587.1 or WP_006568627.1
Subsystem: glycolate and glyoxylate degradation I

1. glycolate dehydrogenase;glycolate oxidase, EC 1.1.99.14
   an oxidized electron carrier + glycolate → A(H2) + glyoxylate  (system)
   Genes: WP_006566829.1 or WP_006566837.1
Subsystem: glycolate and glyoxylate degradation II

1. glycolate dehydrogenase;glycolate oxidase, EC 1.1.99.14
   an oxidized electron carrier + glycolate → A(H2) + glyoxylate  (system)
   Genes: WP_006566829.1 or WP_006566837.1
Subsystem: glycolate and glyoxylate degradation III

1. glyoxylate reductase;glycolate dehydrogenase, EC 1.1.1.26
   glycolate + NAD+ ⇌ glyoxylate + NADH + H+  (system)
   Genes: LCQ53_RS13050
Subsystem: D-xylose degradation IV

1. glyoxylate reductase;glycolate dehydrogenase, EC 1.1.1.26
   glycolate + NAD+ ⇌ glyoxylate + NADH + H+  (system)
   Genes: LCQ53_RS13050
Subsystem: L-arabinose degradation IV

1. alanylglutamate dipeptidase, EC 3.4.13.18
   L-alanyl-L-glutamate + H2O → L-glutamate + L-alanine  (system)
   Genes: WP_006567294.1
Subsystem: muropeptide degradation

1. glycolaldehyde reductase, EC 1.1.1.77
   ethylene glycol + NAD+ ⇌ glycolaldehyde + NADH + H+  (system)
   Genes: fucO
Subsystem: ethylene glycol degradation

1. glycerol kinase, EC 2.7.1.30
   ATP + glycerol ⇌ ADP + sn-glycerol 3-phosphate + H+  (system)
   Genes: WP_006567424.1
Subsystem: glycerol degradation I

1. glycerol dehydrogenase, EC 1.1.1.6
   glycerol + NAD+ ⇌ dihydroxyacetone + NADH + H+  (system)
   Genes: WP_006567677.1 or LCQ53_RS08110
Subsystem: glycerol degradation II

1. glycerol dehydrogenase, EC 1.1.1.6
   glycerol + NAD+ ⇌ dihydroxyacetone + NADH + H+  (system)
   Genes: WP_006567677.1 or LCQ53_RS08110
2. dihydroxyacetone kinase, EC 2.7.1.121
   dihydroxyacetone + phosphoenolpyruvate → glycerone phosphate + pyruvate  (system)
   Genes: WP_006565866.1 or WP_006567620.1 or WP_006568476.1 or WP_039946379.1 or WP_039946393.1
Subsystem: glycerol degradation V

1. glycerol-3-phosphate dehydrogenase, EC 1.1.1.94
   glycerone phosphate + NADH-P-OR-NOP + H+ → sn-glycerol 3-phosphate + NAD(P)+  (system)
   Genes: LCQ53_RS13590
Subsystem: CDP-diacylglycerol biosynthesis I

1. glycerol-3-phosphate dehydrogenase, EC 1.1.1.94
   glycerone phosphate + NADH-P-OR-NOP + H+ → sn-glycerol 3-phosphate + NAD(P)+  (system)
   Genes: LCQ53_RS13590
Subsystem: CDP-diacylglycerol biosynthesis II

1. glutamate 5-kinase;gamma-glutamyl kinase, EC 2.7.2.11
   ATP + L-glutamate → ADP + gamma-L-glutamyl 5-phosphate  (system)
   Genes: proB
2. glutamate-5-semialdehyde dehydrogenase;gamma-glutamyl phosphate reductase, EC 1.2.1.41
   gamma-L-glutamyl 5-phosphate + NADPH + H+ → L-glutamate-5-semialdehyde + NADP+ + phosphate  (system)
   Genes: WP_006567158.1
Subsystem: L-Ndelta-acetylornithine biosynthesis

1. glutamate 5-kinase;gamma-glutamyl kinase, EC 2.7.2.11
   ATP + L-glutamate → ADP + gamma-L-glutamyl 5-phosphate  (system)
   Genes: proB
2. glutamate-5-semialdehyde dehydrogenase;gamma-glutamyl phosphate reductase, EC 1.2.1.41
   gamma-L-glutamyl 5-phosphate + NADPH + H+ → L-glutamate-5-semialdehyde + NADP+ + phosphate  (system)
   Genes: WP_006567158.1
Subsystem: L-ornithine biosynthesis II

1. glutamate dehydrogenase 1 (NADP-dependent);glutamate dehydrogenase 2 (NADP-dependent);glutamate dehydrogenase (NADP-dependent);L-glutamate:NADP+ oxidoreductase (deaminating), EC 1.4.1.4
   L-glutamate + NADP+ + H2O ⇌ 2-oxoglutarate + ammonium + NADPH + H+  (system)
   Genes: WP_039946937.1
Subsystem: L-glutamate biosynthesis III

1. glutamate dehydrogenase 1 (NADP-dependent);glutamate dehydrogenase 2 (NADP-dependent);glutamate dehydrogenase (NADP-dependent);L-glutamate:NADP+ oxidoreductase (deaminating), EC 1.4.1.4
   L-glutamate + NADP+ + H2O ⇌ 2-oxoglutarate + ammonium + NADPH + H+  (system)
   Genes: WP_039946937.1
Subsystem: nitrate reduction V (assimilatory)

1. glutamate dehydrogenase 1 (NADP-dependent);glutamate dehydrogenase 2 (NADP-dependent);glutamate dehydrogenase (NADP-dependent);L-glutamate:NADP+ oxidoreductase (deaminating), EC 1.4.1.4
   L-glutamate + NADP+ + H2O ⇌ 2-oxoglutarate + ammonium + NADPH + H+  (system)
   Genes: WP_039946937.1
Subsystem: nitrate reduction VI (assimilatory)

1. glutamate synthase (NADH-dependent), EC 1.4.1.14
   2-oxoglutarate + L-glutamine + NADH + H+ → 2 L-glutamate + NAD+  (system)
   Genes: WP_006567317.1 or gltB
Subsystem: L-glutamate biosynthesis IV

1. glutamate synthase (NADH-dependent), EC 1.4.1.14
   2-oxoglutarate + L-glutamine + NADH + H+ → 2 L-glutamate + NAD+  (system)
   Genes: WP_006567317.1 or gltB
Subsystem: ammonia assimilation cycle I

1. molybdenum cofactor cytidylyltransferase, EC 2.7.7.76
   MoO2-molybdopterin cofactor + CTP + H+ → cytidylyl molybdenum cofactor + diphosphate  (system)
   Genes: WP_006566744.1
Subsystem: cytidylyl molybdenum cofactor biosynthesis

1. glucosamine 6-phosphate isomerase;glucosamine-6-phosphate deaminase, EC 3.5.99.6
   alpha-D-glucosamine 6-phosphate + H2O ⇌ ammonium + beta-D-fructofuranose 6-phosphate  (system)
   Genes: WP_006567853.1 or nagB or WP_039947010.1
2. N-acetylglucosamine-6-phosphate deacetylase, EC 3.5.1.25
   N-Acetyl-D-glucosamine 6-phosphate + H2O → acetate + D-Glucosamine phosphate  (system)
   Genes: WP_006565445.1
Subsystem: N-acetylglucosamine degradation I

1. glucosamine 6-phosphate isomerase;glucosamine-6-phosphate deaminase, EC 3.5.99.6
   alpha-D-glucosamine 6-phosphate + H2O ⇌ ammonium + beta-D-fructofuranose 6-phosphate  (system)
   Genes: WP_006567853.1 or nagB or WP_039947010.1
Subsystem: chitin degradation I (archaea)

1. glucosamine 6-phosphate isomerase;glucosamine-6-phosphate deaminase, EC 3.5.99.6
   alpha-D-glucosamine 6-phosphate + H2O ⇌ ammonium + beta-D-fructofuranose 6-phosphate  (system)
   Genes: WP_006567853.1 or nagB or WP_039947010.1
2. N-acetylglucosamine-6-phosphate deacetylase, EC 3.5.1.25
   N-Acetyl-D-glucosamine 6-phosphate + H2O → acetate + D-Glucosamine phosphate  (system)
   Genes: WP_006565445.1
Subsystem: chitin derivatives degradation

1. glucokinase;alpha-D-glucopyranose 6-kinase;ATP:D-glucose 6-phosphotransferase;hexokinase, EC 2.7.1.1, 2.7.1.2
   ATP + D-Glucose → ADP + D-glucose-6-phosphate + H+  (system)
   Genes: WP_006566143.1
2. phosphoglucomutase;alpha-phosphoglucomutase, EC 5.4.2.2
   alpha-D-glucopyranose 1-phosphate ⇌ D-glucose-6-phosphate  (system)
   Genes: WP_006568163.1
Subsystem: GDP-glucose biosynthesis

1. glucokinase;alpha-D-glucopyranose 6-kinase;ATP:D-glucose 6-phosphotransferase;hexokinase, EC 2.7.1.1, 2.7.1.2
   ATP + D-Glucose → ADP + D-glucose-6-phosphate + H+  (system)
   Genes: WP_006566143.1
2. phosphoglucomutase;alpha-phosphoglucomutase, EC 5.4.2.2
   alpha-D-glucopyranose 1-phosphate ⇌ D-glucose-6-phosphate  (system)
   Genes: WP_006568163.1
Subsystem: glucose and glucose-1-phosphate degradation

1. trehalose-6-phosphate hydrolase, EC 3.2.1.93
   alpha,alpha-trehalose 6-phosphate + H2O → D-glucose-6-phosphate + D-Glucose  (system)
   Genes: WP_006566518.1
2. glucokinase;alpha-D-glucopyranose 6-kinase;ATP:D-glucose 6-phosphotransferase;hexokinase, EC 2.7.1.1, 2.7.1.2
   ATP + D-Glucose → ADP + D-glucose-6-phosphate + H+  (system)
   Genes: WP_006566143.1
Subsystem: trehalose degradation I (low osmolarity)

1. glucokinase;alpha-D-glucopyranose 6-kinase;ATP:D-glucose 6-phosphotransferase;hexokinase, EC 2.7.1.1, 2.7.1.2
   ATP + D-Glucose → ADP + D-glucose-6-phosphate + H+  (system)
   Genes: WP_006566143.1
Subsystem: trehalose degradation II (cytosolic)

1. glucokinase;alpha-D-glucopyranose 6-kinase;ATP:D-glucose 6-phosphotransferase;hexokinase, EC 2.7.1.1, 2.7.1.2
   ATP + D-Glucose → ADP + D-glucose-6-phosphate + H+  (system)
   Genes: WP_006566143.1
Subsystem: trehalose degradation IV

1. glucokinase;alpha-D-glucopyranose 6-kinase;ATP:D-glucose 6-phosphotransferase;hexokinase, EC 2.7.1.1, 2.7.1.2
   ATP + D-Glucose → ADP + D-glucose-6-phosphate + H+  (system)
   Genes: WP_006566143.1
2. phosphoglucomutase;alpha-phosphoglucomutase, EC 5.4.2.2
   alpha-D-glucopyranose 1-phosphate ⇌ D-glucose-6-phosphate  (system)
   Genes: WP_006568163.1
Subsystem: trehalose degradation V

1. UTP-glucose-1-phosphate uridylyltransferase;UTP--glucose-1-phosphate uridylyltransferase;UDP-glucose pyrophosphorylase;UTPmdashglucose-1-phosphate uridylyltransferase;UTP:glucose-1-phosphate uridylyltransferase;UDP-galactose/glucose pyrophosphorylase;UDP-D-glucose pyrophosphorylase, EC 2.7.7.64, 2.7.7.9
   alpha-D-glucopyranose 1-phosphate + H+ + UTP ⇌ UDP-alpha-D-glucose + diphosphate  (system)
   Genes: WP_006565696.1
   Evidence: PMID 16829585
2. phosphoglucomutase;alpha-phosphoglucomutase, EC 5.4.2.2
   alpha-D-glucopyranose 1-phosphate ⇌ D-glucose-6-phosphate  (system)
   Genes: WP_006568163.1
Subsystem: UDP-alpha-D-glucose biosynthesis I

1. ADP-glucose pyrophosphorylase;glucose 1-phosphate adenylyltransferase;glucose-1-phosphate adenylyltransferase, EC 2.7.7.27
   ATP + alpha-D-glucopyranose 1-phosphate + H+ → ADP-alpha-D-glucose + diphosphate  (system)
   Genes: LCQ53_RS00890
2. phosphoglucomutase;alpha-phosphoglucomutase, EC 5.4.2.2
   alpha-D-glucopyranose 1-phosphate ⇌ D-glucose-6-phosphate  (system)
   Genes: WP_006568163.1
Subsystem: glycogen biosynthesis I (from ADP-D-Glucose)

1. glycerate 2-kinase, EC 2.7.1.165
   ATP + (R)-glycerate → 2-phospho-D-glycerate + ADP + H+  (system)
   Genes: WP_006566587.1 or WP_006568627.1
Subsystem: 2-O-alpha-mannosyl-D-glycerate degradation

1. tartronate semialdehyde reductase, EC 1.1.1.60
   NADH-P-OR-NOP + H+ + tartronate semialdehyde → (R)-glycerate + NAD(P)+  (system)
   Genes: WP_006567682.1
2. glycerate 2-kinase, EC 2.7.1.165
   ATP + (R)-glycerate → 2-phospho-D-glycerate + ADP + H+  (system)
   Genes: WP_006566587.1 or WP_006568627.1
Subsystem: D-galactarate degradation I

1. tartronate semialdehyde reductase, EC 1.1.1.60
   NADH-P-OR-NOP + H+ + tartronate semialdehyde → (R)-glycerate + NAD(P)+  (system)
   Genes: WP_006567682.1
2. glycerate 2-kinase, EC 2.7.1.165
   ATP + (R)-glycerate → 2-phospho-D-glycerate + ADP + H+  (system)
   Genes: WP_006566587.1 or WP_006568627.1
Subsystem: D-glucarate degradation I

1. L-galactonate 5-dehydrogenase;L-galactonate oxidoreductase, EC 1.1.1.414
   aldehydo-L-galactonate + NAD+ ⇌ D-tagaturonate + NADH + H+  (system)
   Genes: WP_006565679.1 or WP_006566970.1
Subsystem: L-galactonate degradation

1. methenyl tetrahydrofolate cyclohydrolase;methenyltetrahydrofolate cyclohydrolase;5,10-methenyltetrahydrofolate 5-hydrolase (decyclizing);5,10-methenyl-tetrahydropteroyl-[gamma-Glu] 5-hydrolase (decyclizing), EC 3.5.4.9
   5-10-METHENYL-THF-GLU-N + H2O ⇌ FORMYL-THF-GLU-N + H+  (system)
   Genes: folD
2. phosphoribosylglycinamide formyltransferase, EC 2.1.2.2
   N1-(5-phospho-beta-D-ribosyl)glycinamide + FORMYL-THF-GLU-N ⇌ N2-formyl-N1-(5-phospho-beta-D-ribosyl)glycinamide + H+ + H4PteGlun  (system)
   Genes: WP_006568098.1
Subsystem: tetrahydrofolate salvage from 5,10-methenyltetrahydrofolate

1. beta-N-acetylhexosaminidase;glcNAc-1,6-anhMurNAcaminidase, EC 3.2.1.52
   N-acetyl-beta-D-glucosamine-1,6-anhydro-N-acetyl-beta-D-muramate + H2O → 1,6-anhydro-N-acetyl-beta-muramate + N-acetyl-beta-D-glucosamine  (system)
   Genes: WP_006566551.1
Subsystem: anhydromuropeptides recycling II

1. carbonic anhydrase;carbonate dehydratase;beta-carbonic anhydrase, EC 4.2.1.1
   hydrogencarbonate + H+ ⇌ CO2 + H2O  (system)
   Genes: LCQ53_RS11090
   Evidence: PMID 2433278
2. acetyl-CoA carboxyltransferase;acetyl-CoA carboxylase;acetyl-CoA carboxytransferase;acetyl/propionyl-coa carboxylase alpha chain;Biotin carboxylase;acetyl CoA carboxytransferase, EC 2.1.3.15
   acetyl-CoA + a [BCCP dimer]-N6-carboxybiotinyl-L-lysine → malonyl-CoA + a [BCCP dimer]-N6-biotinyl-L-lysine  (system)
   Genes: WP_006568469.1 or WP_006568470.1
Subsystem: 3-hydroxypropanoate cycle

1. carbonic anhydrase;carbonate dehydratase;beta-carbonic anhydrase, EC 4.2.1.1
   hydrogencarbonate + H+ ⇌ CO2 + H2O  (system)
   Genes: LCQ53_RS11090
   Evidence: PMID 2433278
Subsystem: C4 photosynthetic carbon assimilation cycle, NAD-ME type

1. carbonic anhydrase;carbonate dehydratase;beta-carbonic anhydrase, EC 4.2.1.1
   hydrogencarbonate + H+ ⇌ CO2 + H2O  (system)
   Genes: LCQ53_RS11090
   Evidence: PMID 2433278
2. malate dehydrogenase (oxaloacetate-decarboxylating) (NADP+), EC 1.1.1.40
   (S)-malate + NADP+ → CO2 + NADPH + pyruvate  (system)
   Genes: WP_006567503.1
Subsystem: C4 photosynthetic carbon assimilation cycle, NADP-ME type

1. carbonic anhydrase;carbonate dehydratase;beta-carbonic anhydrase, EC 4.2.1.1
   hydrogencarbonate + H+ ⇌ CO2 + H2O  (system)
   Genes: LCQ53_RS11090
   Evidence: PMID 2433278
2. malate dehydrogenase (oxaloacetate-decarboxylating) (NADP+), EC 1.1.1.40
   (S)-malate + NADP+ → CO2 + NADPH + pyruvate  (system)
   Genes: WP_006567503.1
Subsystem: C4 photosynthetic carbon assimilation cycle, PEPCK type

1. carbonic anhydrase;carbonate dehydratase;beta-carbonic anhydrase, EC 4.2.1.1
   hydrogencarbonate + H+ ⇌ CO2 + H2O  (system)
   Genes: LCQ53_RS11090
   Evidence: PMID 2433278
Subsystem: CO2 fixation into oxaloacetate (anaplerotic)

1. carbonic anhydrase;carbonate dehydratase;beta-carbonic anhydrase, EC 4.2.1.1
   hydrogencarbonate + H+ ⇌ CO2 + H2O  (system)
   Genes: LCQ53_RS11090
   Evidence: PMID 2433278
Subsystem: cyanate degradation

1. carbonic anhydrase;carbonate dehydratase;beta-carbonic anhydrase, EC 4.2.1.1
   hydrogencarbonate + H+ ⇌ CO2 + H2O  (system)
   Genes: LCQ53_RS11090
   Evidence: PMID 2433278
2. acetyl-CoA carboxyltransferase;acetyl-CoA carboxylase;acetyl-CoA carboxytransferase;acetyl/propionyl-coa carboxylase alpha chain;Biotin carboxylase;acetyl CoA carboxytransferase, EC 2.1.3.15
   acetyl-CoA + a [BCCP dimer]-N6-carboxybiotinyl-L-lysine → malonyl-CoA + a [BCCP dimer]-N6-biotinyl-L-lysine  (system)
   Genes: WP_006568469.1 or WP_006568470.1
Subsystem: glyoxylate assimilation

1. guanosine phosphorylase, EC 2.4.2.15, 2.4.2.1
   guanosine + phosphate ⇌ guanine + alpha-D-ribose-1-phosphate  (system)
   Genes: LCQ53_RS15450
2. uridine phosphorylase, EC 2.4.2.2, 2.4.2.3
   phosphate + uridine ⇌ alpha-D-ribose-1-phosphate + uracil  (system)
   Genes: WP_156340704.1
Subsystem: nucleoside and nucleotide degradation (archaea)

1. galactokinase, EC 2.7.1.6
   alpha-D-galactopyranose + ATP ⇌ ADP + alpha-D-galactose 1-phosphate + H+  (system)
   Genes: WP_006566492.1
Subsystem: D-galactose detoxification

1. fumarase;fumarate hydratase;fumarase C;fumarase A;fumarase B, EC 4.2.1.2
   (S)-malate ⇌ fumarate + H2O  (system)
   Genes: WP_006565395.1
2. citrate synthase, EC 2.3.3.16, 2.3.3.1
   acetyl-CoA + oxaloacetate + H2O → citrate + CoA + H+  (system)
   Genes: WP_006565642.1 or WP_006566591.1
Subsystem: TCA cycle II (plants and fungi)

1. fumarase;fumarate hydratase;fumarase C;fumarase A;fumarase B, EC 4.2.1.2
   (S)-malate ⇌ fumarate + H2O  (system)
   Genes: WP_006565395.1
2. citrate synthase, EC 2.3.3.16, 2.3.3.1
   acetyl-CoA + oxaloacetate + H2O → citrate + CoA + H+  (system)
   Genes: WP_006565642.1 or WP_006566591.1
Subsystem: TCA cycle III (animals)

1. fumarase;fumarate hydratase;fumarase C;fumarase A;fumarase B, EC 4.2.1.2
   (S)-malate ⇌ fumarate + H2O  (system)
   Genes: WP_006565395.1
2. pyruvate dehydrogenase
   CoA + NAD+ + pyruvate → acetyl-CoA + CO2 + NADH  (system)
   Genes: WP_006566971.1 or WP_006566973.1
Subsystem: anaerobic energy metabolism (invertebrates, mitochondrial)

1. fumarase;fumarate hydratase;fumarase C;fumarase A;fumarase B, EC 4.2.1.2
   (S)-malate ⇌ fumarate + H2O  (system)
   Genes: WP_006565395.1
Subsystem: pyruvate fermentation to propanoate I

1. fumarase;fumarate hydratase;fumarase C;fumarase A;fumarase B, EC 4.2.1.2
   (S)-malate ⇌ fumarate + H2O  (system)
   Genes: WP_006565395.1
2. pyruvate synthase;pyruvate:ferredoxin oxidoreductase;pyruvate ferredoxin oxidoreductase;pyruvate-ferredoxin oxidoreductase, EC 1.2.7.1
   CoA + 2 Oxidized-ferredoxins + pyruvate ⇌ acetyl-CoA + CO2 + H+ + 2 Reduced-ferredoxins  (system)
   Genes: WP_006566340.1
Subsystem: reductive TCA cycle II

1. fumarase;fumarate hydratase;fumarase C;fumarase A;fumarase B, EC 4.2.1.2
   (S)-malate ⇌ fumarate + H2O  (system)
   Genes: WP_006565395.1
Subsystem: superpathway of glyoxylate cycle and fatty acid degradation

1. 2-iminopropanoate deaminase, EC 3.5.99.10
   2-iminopropanoate + H2O → ammonium + pyruvate  (system)
   Genes: WP_039946522.1
Subsystem: D-serine degradation

1. 2-iminopropanoate deaminase, EC 3.5.99.10
   2-iminopropanoate + H2O → ammonium + pyruvate  (system)
   Genes: WP_039946522.1
Subsystem: L-cysteine degradation II

1. 2-iminopropanoate deaminase, EC 3.5.99.10
   2-iminopropanoate + H2O → ammonium + pyruvate  (system)
   Genes: WP_039946522.1
Subsystem: L-methionine biosynthesis II (plants)

1. 2-iminopropanoate deaminase, EC 3.5.99.10
   2-iminopropanoate + H2O → ammonium + pyruvate  (system)
   Genes: WP_039946522.1
Subsystem: L-serine degradation

1. 2-iminopropanoate deaminase, EC 3.5.99.10
   2-iminopropanoate + H2O → ammonium + pyruvate  (system)
   Genes: WP_039946522.1
Subsystem: L-tryptophan degradation II (via pyruvate)

1. 2-iminopropanoate deaminase, EC 3.5.99.10
   2-iminopropanoate + H2O → ammonium + pyruvate  (system)
   Genes: WP_039946522.1
Subsystem: felinine and 3-methyl-3-sulfanylbutan-1-ol biosynthesis

1. 2-iminopropanoate deaminase, EC 3.5.99.10
   2-iminopropanoate + H2O → ammonium + pyruvate  (system)
   Genes: WP_039946522.1
Subsystem: glutathione-mediated detoxification I

1. 2-iminobutanoate deaminase, EC 3.5.99.10
   2-iminobutanoate + H+ + H2O → 2-oxobutanoate + ammonium  (system)
   Genes: WP_039946522.1
Subsystem: L-cysteine biosynthesis III (from L-homocysteine)

1. 2-iminobutanoate deaminase, EC 3.5.99.10
   2-iminobutanoate + H+ + H2O → 2-oxobutanoate + ammonium  (system)
   Genes: WP_039946522.1
Subsystem: L-methionine degradation II

1. 2-iminobutanoate deaminase, EC 3.5.99.10
   2-iminobutanoate + H+ + H2O → 2-oxobutanoate + ammonium  (system)
   Genes: WP_039946522.1
Subsystem: L-threonine degradation I